One subsystem of iRBC283 (SysBioengLab/IIQ3823-Optimization-of-Metabolic-Networks), a genome-scale metabolic model of an organism or community that the file does not name: 7 reactions and 8 genes.

- 2 5-Amino-4-oxopentanoate -> H+ + 2 H2O + Porphobilinogen in the cytosol. Porphobilinogen synthase (EC 4.2.1.24), encoded by Alad_AT1 or Alad_AT2.
- H2O + 4 Porphobilinogen -> Hydroxymethylbilane + 4 Ammonium in the cytosol. Hydroxymethylbilane synthase (EC 2.5.1.61, 4.3.1.8), encoded by Hmbs_AT1.
- Hydroxymethylbilane -> H2O + Uroporphyrinogen III in the cytosol. Uroporphyrinogen-III synthase (EC 4.2.1.75), encoded by Uros_AT1.
- 4 H+ + Uroporphyrinogen III -> 4 CO2 + Coproporphyrinogen III in the cytosol. Uroporphyrinogen decarboxylase (uroporphyrinogen III) (EC 4.1.1.37), encoded by Urod_AT1.
- Coproporphyrinogen III + 2 H+ + O2 -> 2 CO2 + 2 H2O + Protoporphyrinogen IX in the cytosol. Coproporphyrinogen oxidase (O2 required) (EC 1.3.3.3), encoded by Cpox_AT1.
- 1.5 O2 + Protoporphyrinogen IX -> 3 H2O + Protoporphyrin in the cytosol. Protoporphyrinogen oxidase (aerobic) (EC 1.3.3.4), no gene assigned.
- Fe2+ + Protoporphyrin -> 2 H+ + Protoheme C34H30FeN4O4 in the cytosol. Ferrochelatase (EC 4.99.1.1), encoded by Fech_AT1 or Fech_AT2.

Subsystem: Heme Biosynthesis